Pathway: Glyoxylate and dicarboxylate metabolism - Aminobacter sp. NyZ550
KEGG pathway amio00630
Organism: Aminobacter sp. NyZ550 (Prokaryotes > Bacteria > Alphaproteobacteria > Aminobacter)
The steps and any description are KEGG's general ones. This genome's genes are matched to them by orthology.
Only part of this genome's gene assignments is listed here.
Class: Metabolism > Carbohydrate metabolism

[Glyoxylate cycle (module M00012, complete in this genome)]
(1) Acetyl-CoA + Oxaloacetate <=> Citrate. Reaction R00351.
(2) Citrate <=> cis-Aconitate. Citrate <=> cis-Aconitate + H2O (R01325, EC 4.2.1.3). Catalysed by aconitate hydratase A / 2-methylisocitrate dehydratase: acnA (N7E70_004590).
(3) cis-Aconitate <=> Isocitrate. Isocitrate <=> cis-Aconitate + H2O (R01900, EC 4.2.1.3). Catalysed by aconitate hydratase A / 2-methylisocitrate dehydratase: acnA.
(4) Isocitrate => Glyoxylate. Isocitrate <=> Succinate + Glyoxylate (R00479, EC 4.1.3.1). Catalysed by isocitrate/methylisocitrate lyase: aceA (N7E70_025735).
(5) Acetyl-CoA + Glyoxylate <=> (S)-Malate. (S)-Malate + CoA <=> Acetyl-CoA + H2O + Glyoxylate (R00472, EC 2.3.3.9). Catalysed by malate synthase: N7E70_002875.
(6) (S)-Malate <=> Oxaloacetate. (S)-Malate + NAD+ <=> Oxaloacetate + NADH + H+ (R00342, EC 1.1.1.37). Catalysed by malate dehydrogenase: mdh (N7E70_004605).

[Further reactions]
Acetyl-CoA => Acetoacetyl-CoA. 2 Acetyl-CoA <=> CoA + Acetoacetyl-CoA (R00238, EC 2.3.1.9). Catalysed by acetyl-CoA C-acetyltransferase: N7E70_006135.
(R)-Methylmalonyl-CoA <=> Succinyl-CoA (R00833, EC 5.4.99.2). Catalysed by methylmalonyl-CoA mutase: scpA (N7E70_003865).
Glycolate + Oxygen <=> Glyoxylate + Hydrogen peroxide (R00475, EC 1.1.3.15). Catalysed by glycolate dehydrogenase FAD-binding subunit: glcE (N7E70_025525); glycolate dehydrogenase iron-sulfur subunit: glcF (N7E70_025515).
Hydrogen peroxide => Oxygen. 2 Hydrogen peroxide <=> Oxygen + 2 H2O (R00009, EC 1.11.1.6). Catalysed by catalase: N7E70_021935.
Glyoxylate + L-Glutamate => 2-Oxoglutarate + Glycine. Glycine + 2-Oxoglutarate <=> Glyoxylate + L-Glutamate (R00372, EC 2.6.1.-). Catalysed by 2-aminoadipate transaminase: N7E70_024365.
Glyoxylate => Glycine. L-Alanine + Glyoxylate <=> Pyruvate + Glycine (R00369, EC 2.6.1.-). Catalysed by 2-aminoadipate transaminase: N7E70_024365.
Hydroxypyruvate => D-Glycerate. D-Glycerate + NAD+ <=> Hydroxypyruvate + NADH + H+ (R01388, EC 1.1.1.81). Catalysed by glyoxylate/hydroxypyruvate reductase: N7E70_005470, N7E70_027220.
Hydroxypyruvate => D-Glycerate. D-Glycerate + NADP+ <=> Hydroxypyruvate + NADPH + H+ (R01392, EC 1.1.1.79, 1.1.1.81). Catalysed by glyoxylate/hydroxypyruvate reductase: N7E70_005470, N7E70_027220.
Glycine => Ammonia. Glycine + Tetrahydrofolate + NAD+ <=> 5,10-Methylenetetrahydrofolate + Ammonia + CO2 + NADH + H+ (R01221, EC 1.4.1.27). Catalysed by glycine cleavage system P protein (glycine dehydrogenase): gcvP (N7E70_016550); dihydrolipoyl dehydrogenase: lpdA (N7E70_004655), lpdA (N7E70_007840), lpdA (N7E70_018700); glycine cleavage system H protein: gcvH (N7E70_016555).
Glyoxylate => 2-Hydroxy-3-oxopropanoate. 2 Glyoxylate <=> 2-Hydroxy-3-oxopropanoate + CO2 (R00013, EC 4.1.1.47). Catalysed by tartronate-semialdehyde synthase: gcl (N7E70_016900).
Formate <=> CO2. Formate + NAD+ <=> H+ + CO2 + NADH (R00519, EC 1.17.1.9). Catalysed by formate dehydrogenase major subunit: fdhF (N7E70_026735).
(S)-Malate => L-Malyl-CoA. ATP + (S)-Malate + CoA <=> ADP + Orthophosphate + L-Malyl-CoA (R01256, EC 6.2.1.9). Catalysed by malate-CoA ligase subunit alpha: sucD (N7E70_029060).
Glycolate <=> Glyoxylate. Glycolate + NADP+ <=> Glyoxylate + NADPH + H+ (R00465, EC 1.1.1.79). Catalysed by glyoxylate/hydroxypyruvate reductase: N7E70_005470, N7E70_027220.
Glycolate => Glyoxylate. Glycolate + Acceptor <=> Glyoxylate + Reduced acceptor (R00476, EC 1.1.99.14). Catalysed by glycolate dehydrogenase FAD-binding subunit: glcE; glycolate dehydrogenase iron-sulfur subunit: glcF.
L-Glutamate => L-Glutamine. ATP + L-Glutamate + Ammonia <=> ADP + Orthophosphate + L-Glutamine (R00253, EC 6.3.1.2). Catalysed by glutamine synthetase: N7E70_025755.
Hydroxypyruvate <=> 2-Hydroxy-3-oxopropanoate (R01394, EC 5.3.1.22). Catalysed by hydroxypyruvate isomerase: hyi (N7E70_016905).
N-Formylderivatives => Formate. Formamide + H2O <=> Formate + Ammonia (R00524, EC 3.5.1.49). Catalysed by formamidase: N7E70_014715.
N-Formylderivatives => Formate. N-Formyl-L-glutamate + H2O <=> Formate + L-Glutamate (R00525, EC 3.5.1.68). Catalysed by N-formylglutamate deformylase: hutG (N7E70_020520).

[Modules complete in this genome]
Glyoxylate cycle (M00012)
